# Base excision repair - Rhizobium sp. WYJ-E13
KEGG pathway rhiw03410
Organism: Rhizobium sp. WYJ-E13 (Prokaryotes > Bacteria > Alphaproteobacteria > Rhizobium)
The steps and any description are KEGG's general ones. This genome's genes are matched to them by orthology.
Class: Genetic Information Processing > Replication and repair

Genes
nth (KQ933_17215): (GenBank) endonuclease III [K10773; EC 3.2.2.-, 4.2.99.18]
ung (KQ933_25085): (GenBank) uracil-DNA glycosylase [K03648; EC 3.2.2.27]
mutY (KQ933_02735): (GenBank) A/G-specific adenine glycosylase [K03575; EC 3.2.2.31]
KQ933_15050: DNA-3-methyladenine glycosylase [K03652; EC 3.2.2.21]
mutM (KQ933_21525): (GenBank) bifunctional DNA-formamidopyrimidine glycosylase/DNA-(apurinic or apyrimidinic site) lyase [K10563; EC 3.2.2.23, 4.2.99.18]
KQ933_17775: DNA-3-methyladenine glycosylase 2 family protein [K01247; EC 3.2.2.21]
KQ933_01960: DNA-3-methyladenine glycosylase I [K01246; EC 3.2.2.20]
KQ933_03940: uracil-DNA glycosylase [K21929; EC 3.2.2.27]
KQ933_13320: UdgX family uracil-DNA binding protein [K21929; EC 3.2.2.27]
KQ933_27660: UdgX family uracil-DNA binding protein [K21929; EC 3.2.2.27]
xth (KQ933_06085): (GenBank) exodeoxyribonuclease III [K01142; EC 3.1.11.2]
KQ933_18675: exodeoxyribonuclease III [K01142; EC 3.1.11.2]
xth (KQ933_26465): (GenBank) exodeoxyribonuclease III [K01142; EC 3.1.11.2]
xth (KQ933_32820): (GenBank) exodeoxyribonuclease III [K01142; EC 3.1.11.2]
polA (KQ933_20375): (GenBank) DNA polymerase I [K02335; EC 2.7.7.7]
recJ (KQ933_06405): (GenBank) single-stranded-DNA-specific exonuclease RecJ [K07462; EC 3.1.-.-]
ligA (KQ933_12600): (GenBank) NAD-dependent DNA ligase LigA [K01972; EC 6.5.1.2]
